One subsystem of AGORA2 Enterococcus faecalis T4, a genome-scale metabolic model of Enterococcus faecalis T4, version 2.01: 4 reactions and 5 genes.

1. Dimethylallyltranstransferase, EC 2.5.1.1
   Dimethylallyl diphosphate + Isopentenyl diphosphate => Geranyl diphosphate + Diphosphate  (cytosol)
   Genes: unknown genes and WUA_RS07760 and unknown gene
   Rhea 22411; KEGG R01658; MetaNetX MNXR97512

2. Geranyltranstransferase, EC 2.5.1.10
   Geranyl diphosphate + Isopentenyl diphosphate => Farnesyl diphosphate + Diphosphate  (cytosol)
   Genes: unknown gene and WUA_RS07760 and unknown genes
   Rhea 19364; KEGG R02003; MetaNetX MNXR99634

3. Farnesyltranstransferase, EC 2.5.1.29
   Farnesyl diphosphate + Isopentenyl diphosphate => 2-trans,6-trans,10-trans-geranylgeranyl diphosphate(3-) + Diphosphate  (cytosol)
   Genes: (WUA_RS12935 or WUA_RS17590) or WUA_RS17585
   MetaNetX MNXR55435

4. Farnesyltranstransferase (Trans, Trans, Cis-Geranylgeranyl Diphosphate-Generating), EC 2.5.1.-
   Farnesyl diphosphate + Isopentenyl diphosphate => Diphosphate + trans,trans,cis-Geranylgeranyl diphosphate  (cytosol)
   Genes: WUA_RS14520
   MetaNetX MNXR99666

Genes: WUA_RS07760, WUA_RS12935, WUA_RS17590, WUA_RS17585, WUA_RS14520

Subsystem: Cholesterol metabolism